GECKO model of TFA model of The Consensus Genome-Scale Metabolic Model of Yeast (SchubertP/DeleteriousGenes): Carnitine metabolism
Organism: Saccharomyces cerevisiae S288C
4 reactions and 3 genes.

reaction | equation | compartment | EC | gene rule | PMID
carnitine O-acetyltransferase | CoA [mitochondrion] + O-acetylcarnitine [mitochondrion] + 7.44487 Carnitine O-acetyltransferase, mitochondrial [mitochondrion] -> (R)-carnitine [mitochondrion] + acetyl-CoA [mitochondrion] + flux forward coupling for R_CSNATm [cytoplasm] | several | 2.3.1.7 | CAT2 | -
carnitine O-acetyltransferase | (R)-carnitine [peroxisome] + acetyl-CoA [peroxisome] + 0.744487 Carnitine O-acetyltransferase, mitochondrial [mitochondrion] -> CoA [peroxisome] + O-acetylcarnitine [peroxisome] + flux forward coupling for R_CSNATp [cytoplasm] | several | 2.3.1.7 | CAT2 | -
carnitine O-acetyltransferase (iso1) | (R)-carnitine + acetyl-CoA + 0.641665 Putative mitochondrial carnitine O-acetyltransferase -> CoA + O-acetylcarnitine + flux forward coupling for R_CSNATr | cytoplasm | 2.3.1.7 | YAT1 | 11329169 Closed in the default model.
carnitine O-acetyltransferase (iso2) | (R)-carnitine + acetyl-CoA + 1.02624 Carnitine O-acetyltransferase YAT2 -> CoA + O-acetylcarnitine + flux forward coupling for R_CSNATr | cytoplasm | 2.3.1.7 | YAT2 | 11329169 Closed in the default model.